bin_067 (David-Lee86/min-com-choc): genome-scale metabolic model of an organism or community that the file does not name
File bin_067.sbml in the GitHub repository David-Lee86/min-com-choc.

The model has 1277 reactions, 1439 metabolites and 1072 genes. Metabolites by compartment: cytosol 1380, extracellular 59.

Subsystems (reactions, genes):
- Reactions with no subsystem: 657, 640
- PWY-8279: 29, 10
- tRNA charging: 21, 47
- heterolactic fermentation: 18, 39
- (S)-lactate fermentation to propanoate, acetate and hydrogen: 13, 20
- gluconeogenesis I: 13, 20
- cob(II)yrinate a,c-diamide biosynthesis II (late cobalt incorporation): 13, 2
- peptidoglycan maturation (meso-diaminopimelate containing): 12, 5
- peptidoglycan recycling I: 12, 17
- octanoyl-[acyl-carrier protein] biosynthesis (mitochondria, yeast): 12, 10
- glycolysis III (from glucose): 11, 18
- tRNA-uridine 2-thiolation and selenation (bacteria): 11, 7
- tRNA processing: 10, 1
- [2Fe-2S] iron-sulfur cluster biosynthesis: 10, 5
- L-histidine biosynthesis: 10, 11
- L-lysine biosynthesis I: 9, 21
- N10-formyl-tetrahydrofolate biosynthesis: 9, 7
- L-arginine biosynthesis II (acetyl cycle): 9, 16
- pyrimidine deoxyribonucleotides de novo biosynthesis I: 9, 14
- pyrimidine deoxyribonucleotides biosynthesis from CTP: 8, 12
- UDP-N-acetylmuramoyl-pentapeptide biosynthesis I (meso-diaminopimelate containing): 8, 18
- 2-carboxy-1,4-naphthoquinol biosynthesis: 7, 13
- mevalonate pathway I: 7, 12
- L-isoleucine biosynthesis I (from threonine): 7, 7
- myo-inositol degradation I: 7, 9
- UTP and CTP dephosphorylation I: 7, 5
- thiamine salvage IV (yeast): 7, 10
- L-threonine degradation I: 6, 3
- pyridoxal 5'-phosphate salvage I: 6, 2
- purine deoxyribonucleosides salvage: 6, 4
- L-leucine biosynthesis: 6, 2
- L-methionine biosynthesis II (plants): 6, 8
- stearate biosynthesis IV: 6, 8
- inosine-5'-phosphate biosynthesis I: 6, 12
- UMP biosynthesis II: 6, 12
- UMP biosynthesis III: 6, 12
- UMP biosynthesis I: 6, 12
- 8-oxo-(d)GTP detoxification II: 6, 1
- ppGpp biosynthesis: 6, 9
- chitin degradation II (Vibrio): 5, 1
- autoinducer AI-2 biosynthesis I: 5, 2
- heme b biosynthesis IV (Gram-positive bacteria): 5, 1
- citrate lyase activation: 5, 4
- UDP-N-acetyl-D-glucosamine biosynthesis I: 5, 10
- pyrimidine deoxyribonucleosides salvage: 5, 3
- folate polyglutamylation: 5, 5
- NAD salvage pathway II (PNC IV cycle): 5, 6
- fatty acid elongation -- saturated: 5, 10
- dTDP-L-rhamnose biosynthesis: 5, 8
- chorismate biosynthesis from 3-dehydroquinate: 5, 5
- bile acids deconjugation: 5, 2
- 5-aminoimidazole ribonucleotide biosynthesis I: 5, 12
- L-methionine biosynthesis I: 5, 11
- D-galactose degradation I (Leloir pathway): 5, 14
- CDP-diacylglycerol biosynthesis I: 4, 6
- L-asparagine biosynthesis III (tRNA-dependent): 4, 0
- glutaminyl-tRNAgln biosynthesis via transamidation: 4, 2
- S-adenosyl-L-methionine salvage I: 4, 5
- protocatechuate degradation II (ortho-cleavage pathway): 4, 1
- NADPH repair (prokaryotes): 4, 1
- coenzyme A biosynthesis I (prokaryotic): 4, 4
- NADH repair (prokaryotes): 4, 1
- CDP-diacylglycerol biosynthesis II: 4, 6
- preQ0 biosynthesis: 4, 1
- queuosine biosynthesis: 4, 3
- lipoate salvage II: 4, 0
- guanosine ribonucleotides de novo biosynthesis: 4, 5
- guanosine nucleotides degradation III: 4, 5
- phosphopantothenate biosynthesis I: 4, 6
- gondoate biosynthesis (anaerobic): 4, 10
- L-proline biosynthesis I: 4, 5
- L-valine biosynthesis: 4, 7
- adenosine deoxyribonucleotides de novo biosynthesis II: 4, 9
- guanosine deoxyribonucleotides de novo biosynthesis II: 4, 9
- inosine 5'-phosphate degradation: 4, 4
- biotin-carboxyl carrier protein assembly: 4, 7
- L-histidine degradation I: 4, 4
- pyrimidine deoxyribonucleotide phosphorylation: 4, 4
- homocysteine and cysteine interconversion: 4, 9
- 8-oxo-(d)GTP detoxification I: 4, 3
- peptidoglycan biosynthesis I (meso-diaminopimelate containing): 3, 3
- L-homoserine biosynthesis: 3, 6
- prenylated FMNH2 biosynthesis: 3, 1
- L-serine biosynthesis I: 3, 11
- formate assimilation into 5,10-methylenetetrahydrofolate: 3, 3
- ammonia assimilation cycle III: 3, 3
- L-aspartate degradation III (anaerobic): 3, 5
- L-aspartate degradation II (aerobic): 3, 5
- cardiolipin biosynthesis I: 3, 4
- pyruvate decarboxylation to acetyl CoA: 3, 4
- adenine salvage: 3, 8
- L-citrulline degradation: 3, 1
- pentose phosphate pathway (oxidative branch) I: 3, 9
- fatty acid biosynthesis initiation I: 3, 8
- glycerol degradation I: 3, 6
- pyruvate fermentation to ethanol I: 3, 6
- pyruvate fermentation to acetate IV: 3, 6
- tetrahydrofolate biosynthesis: 3, 3
- bis(guanylyl molybdopterin) cofactor sulfurylation: 3, 5
- adenosine ribonucleotides de novo biosynthesis: 3, 4
- pyrimidine ribonucleosides salvage I: 3, 2
- thymine degradation: 3, 2
- uracil degradation I (reductive): 3, 2
- thiamine salvage II: 3, 3
- S-(6-hydroxy-4-methylhexan-4-yl)-L-cysteinylglycine degradation: 3, 5
- thiamine diphosphate biosynthesis III (Staphylococcus): 3, 4
- UTP and CTP de novo biosynthesis: 3, 6
- glutathione-peroxide redox reactions: 3, 4
- L-cysteine degradation II: 3, 0
- pyrimidine deoxyribonucleotides dephosphorylation: 3, 4
- putrescine biosynthesis III: 2, 2
- citrate degradation: 2, 2
- myo-inositol biosynthesis: 2, 1
- L-threonine biosynthesis: 2, 5
- allantoin degradation to ureidoglycolate I (urea producing): 2, 2
- lipoate salvage I: 2, 0
- alpha-diglucosyldiacylglycerol biosynthesis: 2, 4
- lipoate biosynthesis and incorporation II: 2, 2
- L-glutamate biosynthesis I: 2, 0
- L-glutamate degradation II: 2, 6
- D-mannose degradation I: 2, 6
- trans, trans-farnesyl diphosphate biosynthesis: 2, 3
- N6-L-threonylcarbamoyladenosine37-modified tRNA biosynthesis: 2, 4
- tetrahydrofolate salvage from 5,10-methenyltetrahydrofolate: 2, 2
- 4-aminobutanoate degradation III: 2, 4
- 4-aminobutanoate degradation I: 2, 1
- 4-aminobutanoate degradation II: 2, 4
- L-cysteine biosynthesis I: 2, 4
- base-degraded thiamine salvage: 2, 1
- guanine and guanosine salvage: 2, 5
- ethanol degradation I: 2, 5
- adenine and adenosine salvage II: 2, 2
- menaquinol-7 biosynthesis: 2, 4
- acetate and ATP formation from acetyl-CoA I: 2, 5
- cytidylyl molybdenum cofactor sulfurylation: 2, 5
- xanthine and xanthosine salvage: 2, 1
- pyruvate fermentation to (R)-acetoin II: 2, 3
- guanine and guanosine salvage II: 2, 10
- NAD salvage pathway IV (from nicotinamide riboside): 2, 2
- S-methyl-5'-thioadenosine degradation III: 2, 3
- thiamine diphosphate biosynthesis II (Bacillus): 2, 1
- thiamine diphosphate biosynthesis I (E. coli): 2, 1
- UDP-alpha-D-glucose biosynthesis I: 2, 6
- di-trans,poly-cis-undecaprenyl phosphate biosynthesis: 2, 4
- trehalose degradation I (low osmolarity): 2, 6
- CMP phosphorylation: 2, 2
- L-cysteine biosynthesis III (from L-homocysteine): 2, 7
- NADH to cytochrome bd oxidase electron transfer I: 2, 4
- NADH to cytochrome bd oxidase electron transfer II: 2, 3
- succinate to cytochrome bd oxidase electron transfer: 2, 4
- glycerol degradation V: 2, 4
- mevalonate degradation: 2, 2
- L-homocysteine biosynthesis: 2, 2
- hydroxymethylpyrimidine salvage: 2, 5
- polyphosphate metabolism: 2, 8
- glycerophosphodiester degradation: 2, 6
- glycerol-3-phosphate to fumarate electron transfer: 2, 4
- N-acetylglucosamine degradation I: 2, 2
- flavin biosynthesis IV (mammalian): 2, 1
- thioredoxin pathway: 2, 2
- S-methyl-5'-thioadenosine degradation IV: 1, 1
- mannitol degradation I: 1, 1
- fructose degradation: 1, 2
- ATP biosynthesis: 1, 7
- L-glutamine degradation I: 1, 0
- geranylgeranyl diphosphate biosynthesis: 1, 1
- geranyl diphosphate biosynthesis: 1, 3
- PWY0-1601: 1, 2
- menaquinol-6 biosynthesis: 1, 2
- menaquinol-9 biosynthesis: 1, 2
- pyrimidine nucleobases salvage II: 1, 3
- menaquinol-8 biosynthesis: 1, 2
- L-alanine biosynthesis III: 1, 5
- pyrimidine nucleobases salvage I: 1, 2
- acyl-CoA hydrolysis: 1, 1
- L-glutamine degradation II: 1, 5
- L-malate degradation II: 1, 6
- UDP-alpha-D-glucuronate biosynthesis (from UDP-glucose): 1, 3
- UDP-alpha-D-galactofuranose biosynthesis: 1, 3
- cyclopropane fatty acid (CFA) biosynthesis: 1, 2
- L-aspartate degradation I: 1, 4
- L-aspartate biosynthesis: 1, 4
- PRPP biosynthesis: 1, 2
- UDP-alpha-D-galactose biosynthesis: 1, 4
- heptaprenyl diphosphate biosynthesis: 1, 2
- demethylmenaquinol-9 biosynthesis: 1, 2
- demethylmenaquinol-6 biosynthesis I: 1, 2
- demethylmenaquinol-8 biosynthesis I: 1, 2
- pyruvate fermentation to lactate: 1, 5
- PWY-8072: 1, 3
- acyl carrier protein activation: 1, 1
- glycine biosynthesis I: 1, 1
- L-malate degradation I: 1, 5
- PWY-8274: 1, 4
- L-asparagine degradation I: 1, 1
- 4-hydroxyphenylpyruvate biosynthesis: 1, 5
- PWY-8148: 1, 1
- thiamine salvage III: 1, 2
- arginine dependent acid resistance: 1, 2